Sulfur metabolism in Anaerostipes hadrus DSM 3319
Subsystem of AGORA 1.03 Anaerostipes hadrus DSM 3319, a genome-scale metabolic model of Anaerostipes hadrus DSM 3319. It holds 4 reactions and 6 genes.

- 3 Oxidized ferredoxin + 3 H2O + Hydrogen sulfide <=> 3 Reduced ferredoxin + 2 H+ + Sulfite in the cytosol. Sulfite reductase (ferredoxin), encoded by g.32259.CDS.204.
- AMP + FAD + 2 H+ + Sulfite <=> 5-adenylyl sulfate(2-) + FADH2 in the cytosol. AMP,sulfite:(FAD) oxidoreductase, encoded by g.32259.CDS.545 and g.32259.CDS.198.
- ATP + GTP + H2O + sulfate => 5-adenylyl sulfate(2-) + GDP + phosphate + Diphosphate in the cytosol. Sulfate adenyltransferase (EC 2.7.7.4), encoded by 649757.3.peg.571 and 649757.3.peg.572.
- H+ + NADPH + Oxidized thioredoxin <=> NADP+ + Reduced thioredoxin in the cytosol. Thioredoxin reductase (EC 1.8.1.9), encoded by g.32259.CDS.904.